Isoquinoline alkaloid biosynthesis in Bacillus cereus Rock1 15
Subsystem of AGORA2 Bacillus cereus Rock1 15, a genome-scale metabolic model of Bacillus cereus Rock1 15, version 2.01. It holds 3 reactions and 3 genes.

1. S-Adenosyl-L-methionine:unsaturated-phospholipid methyltransferase (SALMMT)
   S-Adenosyl-L-methionine + Phospholipid olefinic fatty acid <-> S-Adenosyl-L-homocysteine + proton + Phospholipid methylene fatty acid  (cytosol)
   Genes: BCERE0018_RS07070

2. S-Adenosyl-L-methionine: Avermectin B2a aglycone methyltransferase (SAMAMAMT)
   Avermectin B2a aglycone + S-Adenosyl-L-methionine <-> S-Adenosyl-L-homocysteine + Avermectin A2a aglycone + proton  (cytosol)
   Genes: BCERE0018_RS05575 or WP_000444381.1

3. S-adenosyl-L-homocysteine:Norgalanthamine N-methyltransferase (SAMCYSMT)
   S-Adenosyl-L-methionine + Epinorgalanthamine <-> S-Adenosyl-L-homocysteine + Galanthamine + proton  (cytosol)
   Genes: BCERE0018_RS05575 or WP_000444381.1

Genes: BCERE0018_RS07070, BCERE0018_RS05575, WP_000444381.1